One subsystem of blankName (saracardoso/Metabolic_Models), a genome-scale metabolic model of Homo sapiens: 8 reactions and 205 genes.

reaction | equation | compartment | EC | gene rule | PMID
MAR07624 | [protein]-omega-N-(ADP-D-ribosyl)-L-arginine + H2O → [protein]-L-arginine + ADP-ribose | cytosol | 3.2.2.19 | ADPRH | - Closed in the default model.
MAR07622 | [protein]-L-arginine + H2O → [protein]-L-citrulline + NH4+ | cytosol | 3.5.3.15 | PADI2 or PADI3 or PADI1 or PADI4 or PADI6 | - Closed in the default model.
MAR09735 | [protein]-L-citrulline + H2O → [protein] + citrulline | cytosol | - | - | - Closed in the default model.
MAR07282 | [protein] + asparagine → [protein]-L-asparagine + H2O | cytosol | - | - | -
MAR07621 | [protein] + arginine → [protein]-L-arginine + H2O | cytosol | - | - | - Closed in the default model.
MAR07626 | H2O + N(omega)-(ADP-D-ribosyl)-L-arginine → ADP-ribose + arginine | cytosol | 3.2.2.19 | ADPRH | - Closed in the default model.
MAR07617 | [protein]-L-tyrosine + ATP → [protein]-tyrosine-phosphate + ADP + H+ | cytosol | 2.7.10.1, 2.7.10.2, 2.7.12.1, 2.7.12.2 | (ERBB2 and EGFR) or (MAP2K2 and MAP2K1) or (PTK2B and EPHA1 and LCK) or (FLT4 and KDR) or FGR or MATK or DYRK4 or BTK or FYN or CLK1 or INSRR or MUSK or MAP2K3 or EPHA3 or ROS1 or STYK1 or TNK2 or LTK or ERBB3 or MAP2K4 or TIE1 or FGFR2 or FGFR3 or TESK2 or EPHA8 or TXK or MAP2K7 or FGFR1 or EPHA6 or TYRO3 or JAK2 or ABL1 or PTK6 or HCK or BMX or FLT1 or CSK or DYRK1B or TYK2 or JAK3 or MET or EPHB6 or TESK1 or MAP2K6 or FRK or PTK7 or TTK or CLK4 or ITK or PDGFRB or ZAP70 or EPHA4 or TEK or FLT3 or SRMS or DYRK2 or EPHB2 or PDGFRA or EPHA7 or TEC or BLK or MAP2K5 or IGF1R or NTRK3 or LMTK3 or EPHA2 or ABL2 or DYRK3 or EPHA5 or NTRK2 or FER or MERTK or EPHB1 or KIT or DYRK1A or FGFR4 or JAK1 or DDR2 or RYK or MST1R or LMTK2 or SYK or RET or AXL or SPRYD3 or PBK or ROR2 or PTK2 or ALK or INSR or PEAK1 or TNK1 or YES1 or CLK2 or ERBB4 or CLK3 or FES or CSF1R or EPHB3 or EPHA10 or ROR1 or EPHB4 or SRC or NTRK1 or DDR1 or INSL3 or LYN or PRAG1 | - Closed in the default model.
MAR07618 | [protein]-tyrosine-phosphate + H2O → [protein]-L-tyrosine + Pi | cytosol | 3.1.3.48 | PTPRN or PTPRU or EYA2 or PTPN3 or PTPN21 or PTPN18 or PTPN23 or CDC14A or DUSP13B or PTPRH or PTPRC or CDC14B or DUSP12 or SSH1 or PTPN4 or MTMR3 or CDKN3 or CDC25B or EYA1 or PTPRS or PTPRZ1 or DUSP3 or PTPMT1 or PTPN5 or DUSP16 or PTPN6 or PTP4A1 or EYA4 or EPM2A or DUSP22 or DNAJC6 or DUSP1 or DUSP4 or PTPRB or PTPN12 or STYXL1 or DUSP9 or PTPRE or PTPRA or DUSP26 or PTPN22 or DUSP5 or DUSP6 or SSH2 or PTPRF or DUSP10 or ACP1 or PTPN7 or DUSP11 or PTPRG or PTPRJ or DUSP15 or PTPRO or PTPN14 or PTPRK or PTPRR or PTPRD or PTPRN2 or DUSP2 or PTPDC1 or EYA3 or CDC25C or DUSP23 or DUSP19 or PTPN13 or CDC25A or DUSP7 or DUSP18 or PTPN9 or FRMPD2 or SSH3 or PTPRM or PTPN2 or PTPN11 or PTP4A2 or PTP4A3 or DUSP8 or DUSP28 or DUSP29 or DUSP21 or PTPRT or PTPN1 or STYXL2 or CHMP4A or TPTE or DUSP14 | - Closed in the default model.

Genes: ERBB2, EGFR, MAP2K2, MAP2K1, PTK2B, EPHA1, LCK, FLT4, KDR, FGR, MATK, DYRK4, BTK, FYN, CLK1, INSRR, MUSK, MAP2K3, EPHA3, ROS1, STYK1, TNK2, LTK, ERBB3, MAP2K4, TIE1, FGFR2, FGFR3, TESK2, EPHA8, TXK, MAP2K7, FGFR1, EPHA6, TYRO3, JAK2, ABL1, PTK6, HCK, BMX, FLT1, CSK, DYRK1B, TYK2, JAK3, MET, EPHB6, TESK1, MAP2K6, FRK, PTK7, TTK, CLK4, ITK, PDGFRB, ZAP70, EPHA4, TEK, FLT3, SRMS, DYRK2, EPHB2, PDGFRA, EPHA7, TEC, BLK, MAP2K5, IGF1R, NTRK3, LMTK3, EPHA2, ABL2, DYRK3, EPHA5, NTRK2, FER, MERTK, EPHB1, KIT, DYRK1A, FGFR4, JAK1, DDR2, RYK, MST1R, LMTK2, SYK, RET, AXL, SPRYD3, PBK, ROR2, PTK2, ALK, INSR, PEAK1, TNK1, YES1, CLK2, ERBB4, CLK3, FES, CSF1R, EPHB3, EPHA10, ROR1, EPHB4, SRC, NTRK1, DDR1, INSL3, LYN, PRAG1, PTPRN, PTPRU, EYA2, PTPN3, PTPN21, PTPN18, PTPN23, CDC14A, DUSP13B, PTPRH, PTPRC, CDC14B, DUSP12, SSH1, PTPN4, MTMR3, CDKN3, CDC25B, EYA1, PTPRS, PTPRZ1, DUSP3, PTPMT1, PTPN5, DUSP16, PTPN6, PTP4A1, EYA4, EPM2A, DUSP22, DNAJC6, DUSP1, DUSP4, PTPRB, PTPN12, STYXL1, DUSP9, PTPRE, PTPRA, DUSP26, PTPN22, DUSP5, DUSP6, SSH2, PTPRF, DUSP10, ACP1, PTPN7, DUSP11, PTPRG, PTPRJ, DUSP15, PTPRO, PTPN14, PTPRK, PTPRR, PTPRD, PTPRN2, DUSP2, PTPDC1, EYA3, CDC25C, DUSP23, DUSP19, PTPN13, CDC25A, DUSP7, DUSP18, PTPN9, FRMPD2, SSH3, PTPRM, PTPN2, PTPN11, PTP4A2, PTP4A3, DUSP8, DUSP28, DUSP29, DUSP21, PTPRT, PTPN1, STYXL2, CHMP4A, TPTE, DUSP14, PADI2, PADI3, PADI1, PADI4, PADI6, ADPRH

Subsystem: Protein modification